# Cardiolipin Biosynthesis CL(14:0/18:2(9Z,12Z)/18:1(9Z)/18:1(9Z)) (PW202843)

Organism: Homo sapiens
Category: Metabolic

## Summary
Cardiolipin (CL) is an important component of the inner mitochondrial membrane where it constitutes about 20% of the total lipid composition. It is essential for the optimal function of numerous enzymes that are involved in mitochondrial energy metabolism (Wikipedia). Cardiolipin biosynthesis occurs mainly in the mitochondria, but there also exists an alternative synthesis route for CDP-diacylglycerol that takes place in the endoplasmic reticulum. This second route may supplement this pathway. All membrane-localized enzymes are coloured dark green in the image. First, dihydroxyacetone phosphate (or glycerone phosphate) from glycolysis is used by the cytosolic enzyme glycerol-3-phosphate dehydrogenase [NAD(+)] to synthesize sn-glycerol 3-phosphate. Second, the mitochondrial outer membrane enzyme glycerol-3-phosphate acyltransferase esterifies an acyl-group to the sn-1 position of sn-glycerol 3-phosphate to form 1-acyl-sn-glycerol 3-phosphate (lysophosphatidic acid or LPA). Third, the enzyme 1-acyl-sn-glycerol-3-phosphate acyltransferase converts LPA into phosphatidic acid (PA or 1,2-diacyl-sn-glycerol 3-phosphate) by esterifying an acyl-group to the sn-2 position of the glycerol backbone. PA is then transferred to the inner mitochondrial membrane to continue cardiolipin synthesis. Fourth, magnesium-dependent phosphatidate cytidylyltransferase catalyzes the conversion of PA into CDP-diacylglycerol. Fifth, CDP-diacylglycerol--glycerol-3-phosphate 3-phosphatidyltransferase synthesizes phosphatidylglycerophosphate (PGP). Sixth, phosphatidylglycerophosphatase and protein-tyrosine phosphatase dephosphorylates PGP to form phosphatidylglycerol (PG). Last, cardiolipin synthase catalyzes the synthesis of cardiolipin by transferring a phosphatidyl group from a second CDP-diacylglycerol to PG. It requires a divalent metal cation cofactor.

## Proteins
Glycerol-3-phosphate dehydrogenase [NAD(+)], cytoplasmic (GPD1, P21695); 1-Acyl-sn-glycerol-3-phosphate acyltransferase epsilon (AGPAT5, Q9NUQ2); Phosphatidate cytidylyltransferase 2 (CDS2, O95674); CDP-diacylglycerol--glycerol-3-phosphate 3-phosphatidyltransferase, mitochondrial (PGS1, Q32NB8); Phosphatidylglycerophosphatase and protein-tyrosine phosphatase 1 (PTPMT1, Q8WUK0); Cardiolipin synthase (CRLS1, Q9UJA2); Glycerol-3-phosphate acyltransferase

## Genes in the diagram
GPAM

## Metabolites
CDP-DG(14:0/18:2(9Z,12Z)); CDP-DG(18:1(9Z)/18:1(9Z)); Coenzyme A; Cytidine monophosphate; Cytidine triphosphate; Dihydroxyacetone phosphate; Glycerol 3-phosphate; Hydrogen Ion; Linoleoyl-CoA; LysoPA(14:0/0:0); NAD; NADH; PA(14:0/18:2(9Z,12Z)); PG(16:0/16:0); PGP(14:0/18:2(9Z,12Z)); Phosphate; Pyrophosphate; Tetradecanoyl-CoA ; Water

## Reactions among these elements
1. Dihydroxyacetone phosphate + NADH => Glycerol 3-phosphate + NAD; catalyst: Glycerol-3-phosphate dehydrogenase [NAD(+)], cytoplasmic (GPD1)
2. CDP-DG(14:0/18:2(9Z,12Z)) + Glycerol 3-phosphate => PGP(14:0/18:2(9Z,12Z)) + Cytidine monophosphate; catalyst: CDP-diacylglycerol--glycerol-3-phosphate 3-phosphatidyltransferase, mitochondrial
3. Tetradecanoyl-CoA  + Glycerol 3-phosphate => Coenzyme A + LysoPA(14:0/0:0); catalyst: Glycerol-3-phosphate acyltransferase (GPAM), glycerol-3-phosphate acyltransferase
4. LysoPA(14:0/0:0) + Linoleoyl-CoA => Coenzyme A + PA(14:0/18:2(9Z,12Z)); catalyst: 1-Acyl-sn-glycerol-3-phosphate acyltransferase epsilon

## References
PMID 16678169, PMID 21173190, PMID 22409430, PMID 18238778